halo_metacyc_kegg (Halo-GEM): Drug metabolism - cytochrome P450
Organism: an organism that the file does not name
8 reactions and 5 genes.

1. alcophosphamide:NAD+ oxidoreductase (R08281), EC 1.1.1.1
   Aldophosphamide + NADH + H+ → Alcophosphamide + NAD+  (system)
   Genes: TD01GL002898 or TD01GL002994 or TD01GL002798 or TD01GL002741

2. carboxyphosphamide:NAD+ oxidoreductase (R08282), EC 1.2.1.5
   Aldophosphamide + NAD+ + H2O → Carboxyphosphamide + NADH + H+  (system)
   Genes: TD01GL002933

3. carboxyphosphamide:NADP+ oxidoreductase (R08283), EC 1.2.1.5
   Aldophosphamide + NADP+ + H2O → Carboxyphosphamide + NADPH + H+  (system)
   Genes: TD01GL002933

4. 2-phenyl-1,3-propanediol monocarbamate:NAD+ oxidoreductase (R08306), EC 1.1.1.1
   2-Phenyl-1,3-propanediol monocarbamate + NAD+ → 3-Carbamoyl-2-phenylpropionaldehyde + NADH + H+  (system)
   Genes: TD01GL002898 or TD01GL002994 or TD01GL002798 or TD01GL002741

5. 3-carbamoyl-2-phenylpropionaldehyde:NAD+ oxidoreductase (R08307), EC 1.2.1.5
   3-Carbamoyl-2-phenylpropionaldehyde + NAD+ + H2O → 3-Carbamoyl-2-phenylpropionic acid + NADH + H+  (system)
   Genes: TD01GL002933

6. 4-hydroxy-5-phenyltetrahydro-1,3-oxazin-2-one:NAD+ oxidoreductase (R08310), EC 1.1.1.1
   4-Hydroxy-5-phenyltetrahydro-1,3-oxazin-2-one + NAD+ → 5-Phenyl-1,3-oxazinane-2,4-dione + NADH + H+  (system)
   Genes: TD01GL002898 or TD01GL002994 or TD01GL002798 or TD01GL002741

7. rxn11807 (R08279)
   Aldophosphamide → acrolein + Phosphoramide mustard  (system)

8. rxn11817 (R08289)
   Aldoifosfamide → acrolein + Isophosphoramide mustard  (system)